One subsystem of Path2Models BMID000000140882, a genome-scale metabolic model of Streptococcus pyogenes serotype M1 (strain ATCC BAA-947 / MGAS5005): 3 reactions and 3 genes.
The model assigns no subsystems; reactions are grouped by the KEGG pathway of their KEGG reaction, so a group may be only a fragment of its pathway. Arrows are two-way because the pipeline did not curate directions.

1. L-Valine:2-oxoglutarate aminotransferase, EC 2.6.1.42, 2.6.1.6
   3-methyl-2-oxobutanoate + L-glutamate <=> L-valine zwitterion + 2-oxoglutarate  (intracellular)
   Genes: M5005_Spy_0713 or M5005_Spy_1513 or MetaCyc_GHFC_769_MONOMER

2. L-Isoleucine:2-oxoglutarate aminotransferase, EC 2.6.1.42, 2.6.1.67
   2-oxoglutarate + L-isoleucine zwitterion <=> (S)-3-methyl-2-oxovalerate + L-glutamate  (intracellular)
   Genes: M5005_Spy_0713 or MetaCyc_GHFC_769_MONOMER

3. L-Leucine:2-oxoglutarate aminotransferase, EC 2.6.1.42, 2.6.1.6, 2.6.1.67
   4-methyl-2-oxopentanoate + L-glutamate <=> L-leucine zwitterion + 2-oxoglutarate  (intracellular)
   Genes: M5005_Spy_0713 or MetaCyc_GHFC_769_MONOMER

Subsystem: Glucosinolate biosynthesis